Lysine biosynthesis in an organism or community that the file does not name
Subsystem of B. longum H1 (complicatedZ/CGP), a genome-scale metabolic model of an organism or community that the file does not name. It holds 11 reactions and 9 genes.
The model file names no subsystems; reactions are grouped by the subsystem or pathway that their identifiers have in BiGG, VMH, KEGG or MetaCyc, so a group may be only a fragment of its pathway.

1. N-Succinyl-L-2,6-diaminoheptanedioate:2-oxoglutarate amino-transferase, EC 2.6.1.17
   2-Oxoglutarate + N-Succinyl-L-2,6-diaminopimelate <=> L-Glutamate + N-Succinyl-L-2-amino-6-oxopimelate  (cytosol)
   Genes: EFNBMFFP_01300

2. UDP-N-acetylmuramoyl-L-alanyl-D-glutamyl-meso-2,6-diaminoheptanedioate:D-alanyl-D-alanine ligase(ADP-forming), EC 6.3.2.10, 6.3.2.15
   ATP + Ala-Ala + UDP-N-acetylmuramoyl-L-alanyl-D-gamma-glutamyl-meso-2-6-diaminopimelate => ADP + Phosphate + H+ + UDP-N-acetylmuramoyl-L-alanyl-D-glutamyl-6-carboxy-L-lysyl-D-alanyl- D-alanine  (cytosol)
   Genes: EFNBMFFP_00572

3. N-Succinyl-LL-2,6-diaminoheptanedioate amidohydrolase, EC 3.5.1.18
   H2O + N-Succinyl-L-2,6-diaminopimelate <=> Succinate + LL-2,6-Diaminopimelate  (cytosol)
   Genes: EFNBMFFP_00891 or EFNBMFFP_01672

4. LL-2,6-Diaminoheptanedioate 2-epimerase, EC 5.1.1.7
   LL-2,6-Diaminopimelate <=> meso-2,6-Diaminopimelate  (cytosol)
   Genes: EFNBMFFP_00192

5. meso-2,6-diaminoheptanedioate carboxy-lyase (L-lysine-forming), EC 4.1.1.20
   H+ + meso-2,6-Diaminopimelate => CO2 + L-Lysine  (cytosol)
   Genes: EFNBMFFP_01679

6. L-aspartate-4-semialdehyde hydro-lyase [adding pyruvate and cyclizing; (2S,4S)-4-hydroxy-2,3,4,5-tetrahydrodipicolinate-forming], EC 4.3.3.7
   Pyruvate + L-Aspartate4-semialdehyde <=> H2O + H+ + (2S,4S)-4-Hydroxy-2,3,4,5-tetrahydrodipicolinate  (cytosol)
   Genes: EFNBMFFP_01054

7. 2,3,4,5-tetrahydrodipicolinate:NADP+ 4-oxidoreductase
   H2O + NADP + tetrahydrodipicolinate <=> NADPH + H+ + (2S,4S)-4-Hydroxy-2,3,4,5-tetrahydrodipicolinate  (cytosol)
   Genes: EFNBMFFP_01053

8. 2,3,4,5-tetrahydrodipicolinate:NAD+ 4-oxidoreductase, EC 1.17.1.8
   H2O + NAD + tetrahydrodipicolinate <=> NADH + H+ + (2S,4S)-4-Hydroxy-2,3,4,5-tetrahydrodipicolinate  (cytosol)
   Genes: EFNBMFFP_01053

9. rxn03012, EC 3.5.99.-
   L-2-Amino-6-oxopimelate => H2O + H+ + tetrahydrodipicolinate  (cytosol)

10. Succinyl-CoA:2,3,4,5-tetrahydropyridine-2,6-dicarboxylate N-succinyltransferase, EC 2.3.1.117
   H2O + Succinyl-CoA + tetrahydrodipicolinate => CoA + N-Succinyl-L-2-amino-6-oxopimelate  (cytosol)
   Genes: EFNBMFFP_00011

11. 2,3,4,5-Tetrahydrodipicolinate:NADP+ oxidoreductase, EC 1.3.1.26
   NADP + tetrahydrodipicolinate <=> NADPH + H+ + Dihydrodipicolinate  (cytosol)
   Genes: EFNBMFFP_01053